490.259 (emmamglass/ProbioticsAndWomensHealth): Chloroalkane and chloroalkene degradation
Organism: Neisseria sicca
5 reactions and 7 genes.
The model file names no subsystems; reactions are grouped by the subsystem or pathway that their identifiers have in BiGG, VMH, KEGG or MetaCyc, so a group may be only a fragment of its pathway.
Identifiers like nsf:FAH66_02900 are KEGG genes, often of other species, which seem to stand in for this genome's matching genes.

reaction | equation | compartment | EC | gene rule | PMID
cis-3-Chloro-2-propene-1-ol:NAD+ oxidoreductase | cis-3-Chloro-2-propene-1-ol + NAD <-> cis-3-Chloroallyl aldehyde + NADH + H+ | cytosol | 1.1.1.1 | nsf:FAH66_02900 or nsi:A6J88_06180 or reh:H16_B1699 or nsi:A6J88_04440 | -
rxn06890 | H2O + cis-3-Chloroallyl aldehyde -> cis-3-Chloroacrylic acid + 3 H+ | cytosol | 1.2.1.3 | nsi:A6J88_06175 | -
Formaldehyde dehydrogenase | H2O + NAD + Formaldehyde <-> NADH + Formate + 2 H+ | cytosol | 1.2.1.46 | actn:L083_3295 | -
Chloroacetaldehyde:NAD+ oxidoreductase | 2-Chloroethanal + H2O + NAD <-> Chloroacetic acid + NADH + 2 H+ | cytosol | 1.2.1.-, 1.2.1.3 | nsi:A6J88_06175 | -
Reduced Ferredoxin:Acetylene Oxidoreductase (Atp-Hydrolysing) | Ethyne + H2O + ATP + H+ + Reducedferredoxin <-> Ethylene + ADP + Phosphate + Oxidizedferredoxin | cytosol | 1.18.6.1 | mmq:MmarC5_1528 | -

Genes: nsf:FAH66_02900, nsi:A6J88_06180, reh:H16_B1699, nsi:A6J88_04440, actn:L083_3295, nsi:A6J88_06175, mmq:MmarC5_1528